Vitamin B6 metabolism in Kluyvera intermedia NBRC 102594 ATCC 33110
Subsystem of AGORA2 Kluyvera intermedia NBRC 102594 ATCC 33110, a genome-scale metabolic model of Kluyvera intermedia NBRC 102594 ATCC 33110, version 2.01. It holds 13 reactions and 11 genes.
Reactions are grouped by the subsystem they have in other AGORA2 strains.

reaction | equation | compartment | EC | gene rule | PMID
E4PD: Erythrose 4-phosphate dehydrogenase | D-Erythrose 4-phosphate + H2O + NAD+ <-> 4-Phospho-D-erythronate + 2 H+ + NADH | cytoplasm | 1.2.1.72 | KIN01S_RS06850 or KIN01S_RS03960 or KIN01S_RS02415 | -
PERD: Erythronate 4-phosphate (4per) dehydrogenase | 4-Phospho-D-erythronate + NAD+ <-> H+ + NADH + 2-Oxo-3-hydroxy-4-phosphobutanoate | cytoplasm | 1.1.1.290 | KIN01S_RS01955 | -
OHPBAT: O-Phospho-4-hydroxy-L-threonine:2-oxoglutarate aminotransferase | L-glutamate + 2-Oxo-3-hydroxy-4-phosphobutanoate <-> 2-Oxoglutarate + O-Phospho-4-hydroxy-L-threonine | cytoplasm | 2.6.1.52 | KIN01S_RS14845 | -
4HTHRS: 4-Hydroxy-L-threonine synthase | H2O + O-Phospho-4-hydroxy-L-threonine -> 4-Hydroxy-L-threonine + phosphate | cytoplasm | 4.2.3.1 | KIN01S_RS00165 | -
PHTHRDH: NAD-dependent threonine 4-phosphate dehydrogenase | NAD+ + O-Phospho-4-hydroxy-L-threonine <-> 2-Amino-3-oxo-4-phosphonooxybutyrate + H+ + NADH | cytoplasm | 1.1.1.262 | KIN01S_RS00455 | -
PDX5PSYN: pyridoxine 5-phosphate synthase | 3-Amino-2-oxopropyl phosphate + 1-deoxy-D-xylulose 5-phosphate -> 2 H2O + H+ + Pyridoxine 5-phosphate + phosphate | cytoplasm | 2.6.99.2 | KIN01S_RS06365 | -
PDX5PO: Pyridoxine 5-Phosphate Oxidase | O2 + Pyridoxine 5-phosphate -> Hydrogen peroxide + Pyridoxal 5-phosphate | cytoplasm | 1.4.3.5 | KIN01S_RS12790 | -
PDX5PO2: pyridoxine 5-phosphate oxidase (anaerboic | NAD+ + Pyridoxine 5-phosphate -> H+ + NADH + Pyridoxal 5-phosphate | cytoplasm | 1.4.3.5 | - | -
PLPS: Pyridoxine biosynthesis glutamine amidotransferase | Glyceraldehyde 3-phosphate + L-glutamine + D-ribulose 5-phosphate(2-) -> L-glutamate + 3 H2O + H+ + phosphate + Pyridoxal 5-phosphate | cytoplasm | 2.4.2.- | - | -
PYDAMK: Pyridoxamine Kinase | ATP + Pyridoxamine -> ADP + H+ + Pyridoxamine 5-phosphate | cytoplasm | 2.7.1.35 | KIN01S_RS05830 or KIN01S_RS12800 | -
PYAM5POr: Pyridoxamine 5-Phosphate Oxidase | H2O + O2 + Pyridoxamine 5-phosphate -> Hydrogen peroxide + Ammonium + Pyridoxal 5-phosphate | cytoplasm | 1.4.3.5 | KIN01S_RS12790 | -
PYDXK: Pyridoxal Kinase | ATP + Pyridoxal -> ADP + H+ + Pyridoxal 5-phosphate | cytoplasm | 2.7.1.35 | KIN01S_RS05830 or KIN01S_RS12800 | -
PYDXNK: Pyridoxine Kinase | ATP + Pyridoxine -> ADP + H+ + Pyridoxine 5-phosphate | cytoplasm | 2.7.1.35 | KIN01S_RS05830 or KIN01S_RS12800 | -

Genes: KIN01S_RS00165, KIN01S_RS06850, KIN01S_RS03960, KIN01S_RS02415, KIN01S_RS14845, KIN01S_RS12790, KIN01S_RS06365, KIN01S_RS01955, KIN01S_RS00455, KIN01S_RS05830, KIN01S_RS12800